Arginine and proline metabolism in Sanguibacteroides justesenii
Subsystem of 1547597.7 (emmamglass/ProbioticsAndWomensHealth), a genome-scale metabolic model of Sanguibacteroides justesenii. It holds 17 reactions and 17 genes.
The model file names no subsystems; reactions are grouped by the subsystem or pathway that their identifiers have in BiGG, VMH, KEGG or MetaCyc, so a group may be only a fragment of its pathway.
Gene identifiers with a prefix, such as paq:PAGR_g1566, appear to be sequence matches in KEGG and can belong to other species.

1. 4-(Glutamylamino)butanoate amidohydrolase, EC 3.5.1.94
   gamma-Glutamyl-GABA + H2O <=> GABA + L-Glutamate  (cytosol)
   Genes: paq:PAGR_g1566

2. Amino-Acid N-Acetyltransferase, EC 2.3.1.1
   Acetyl-CoA + L-Glutamate => N-Acetyl-L-glutamate + CoA + H+  (cytosol)
   Genes: dsy:DSY1415 or bht:DIC78_21065

3. L-Ornithine:2-oxo-acid aminotransferase, EC 2.6.1.13
   Ornithine + 2-Oxoglutarate <=> L-Glutamate5-semialdehyde + L-Glutamate  (cytosol)
   Genes: buy:D8S85_00010

4. L-erythro-4-Hydroxyglutamate:2-oxoglutarate aminotransferase, EC 2.6.1.1, 2.6.1.23
   (2S,4R)-2-amino-4-hydroxypentanedioate + 2-Oxoglutarate <=> (2R)-2-hydroxy-4-oxopentanedioate + L-Glutamate  (cytosol)
   Genes: buy:D8S85_13340 or buy:D8S85_09290

5. L-Glutamate 5-semialdehyde:NAD+ oxidoreductase, EC 1.2.1.88, 1.5.1.12
   H2O + NAD + L-Glutamate5-semialdehyde <=> NADH + L-Glutamate + 2 H+  (cytosol)
   Genes: buy:D8S85_07975

6. 4-Aminobutyraldehyde:NAD+ oxidoreductase, EC 1.2.1.3
   4-Aminobutanal + H2O + NADP <=> NADPH + 2 H+ + GABA  (cytosol)
   Genes: buy:D8S85_09550

7. 1-pyrroline dehydrogenase, EC 1.2.1.-, 1.2.1.19, 1.2.1.3
   H2O + NAD + 4-Aminobutanal <=> NADH + 2 H+ + GABA  (cytosol)
   Genes: buy:D8S85_09550

8. ARGININE-DEIMINASE-RXN, EC 3.5.3.6
   L-Arginine + H2O => Citrulline + NH3  (cytosol)
   Genes: buy:D8S85_20440

9. 4-Guanidinobutanamide amidohydrolase, EC 3.5.1.4
   4-Guanidinobutanamide + H2O => 4-Guanidinobutanoate + NH3  (cytosol)
   Genes: lagg:B0E33_10030 or vei:Veis_0353

10. ARGDC, EC 4.1.1.19
   L-Arginine + H+ <=> CO2 + Agmatine  (cytosol)
   Genes: buy:D8S85_13950

11. Agmatinase, EC 3.5.3.11
   Agmatine + H2O => Urea + Putrescine  (cytosol)
   Genes: buy:D8S85_13980

12. Acetyl-Coa:Putrescine N-Acetyltransferase, EC 2.3.1.57
   Acetyl-CoA + Putrescine => N-Acetylputrescine + CoA + H+  (cytosol)
   Genes: buy:D8S85_07380

13. Proline Racemase, EC 5.1.1.4
   L-Proline => D-Proline  (cytosol)
   Genes: hdi:HDIA_0807

14. Creatinine iminohydrolase, EC 3.5.4.1, 3.5.4.21
   Creatinine + H2O + H+ <=> N-Methylhydantoin + NH3  (cytosol)
   Genes: loki:Lokiarch_40350

15. N4-Acetylaminobutanal:NAD+ oxidoreductase, EC 1.2.1.3
   N4-Acetylaminobutanal + H2O + NAD <=> 4-Acetamidobutanoate + NADH + 2 H+  (cytosol)
   Genes: buy:D8S85_09550

16. L-erythro-4-Hydroxyglutamate:NAD+ oxidoreductase, EC 1.5.1.12, 1.5.99.8
   4-Hydroxy-L-glutamate + NADH + 2 H+ <=> L-4-Hydroxyglutamatesemialdehyde + H2O + NAD  (cytosol)
   Genes: buy:D8S85_07975

17. Carbamoyl-phosphate:L-ornithine carbamoyltransferase, EC 2.1.3.3
   Ornithine + Carbamoylphosphate => Phosphate + H+ + Citrulline  (cytosol)
   Genes: osp:Odosp_1844